One subsystem of iBsu1147_modify (tibbdc/ecBSU1), a genome-scale metabolic model of Bacillus subtilis subsp. subtilis str. 168: 6 reactions and 5 genes.
The model file names no subsystems; reactions are grouped by the subsystem or pathway that their identifiers have in BiGG, VMH, KEGG or MetaCyc, so a group may be only a fragment of its pathway.

- Arsenic acid + 2 Glutathione + 2 H+ <-> Arsenite + Glutathione disulfide + H2O in the cytosol. Arsenate reductase (EC 1.20.4.1);Arsenate reductase family protein(BSU24770);Arsenate reductase family protein(BSU11500), encoded by spxA [BSU11500] or mgsR [BSU24770] or arsC [BSU25780] or yusI [BSU32810].
- flavin mononucleotide reduced + 2-Hydroxyethanesulfonate + Oxygen -> FMN + Glycolaldehyde + H2O + Sulfite in the cytosol. Alkanesulfonate monooxygenase (EC 1.14.14.5), encoded by ssuD [BSU08860].
- flavin mononucleotide reduced + Methanesulfonic acid + Oxygen -> Formaldehyde + FMN + H2O + Sulfite in the cytosol. Alkanesulfonate monooxygenase (EC 1.14.14.5), encoded by ssuD [BSU08860].
- ethanesulfonate + flavin mononucleotide reduced + Oxygen -> Acetaldehyde + FMN + H2O + Sulfite in the cytosol. Alkanesulfonate monooxygenase (EC 1.14.14.5), encoded by ssuD [BSU08860].
- butanesulfonate + flavin mononucleotide reduced + Oxygen -> Butanal + FMN + H2O + Sulfite in the cytosol. Alkanesulfonate monooxygenase (EC 1.14.14.5), encoded by ssuD [BSU08860].
- flavin mononucleotide reduced + Oxygen + Sulfoacetate -> FMN + Glyoxylate + H2O + Sulfite in the cytosol. Alkanesulfonate monooxygenase (EC 1.14.14.5), encoded by ssuD [BSU08860].

Genes: spxA, mgsR, arsC, yusI, ssuD

Subsystem: Inorganic Ion Transport and Metabolism